One subsystem of Lactobacillus ingluviei strain DSM 14792 (Tjmoutinho/Lactobacillus), a genome-scale metabolic model of Limosilactobacillus ingluviei: 9 reactions and 6 genes.
The model file names no subsystems; reactions are grouped by the subsystem or pathway that their identifiers have in BiGG, VMH, KEGG or MetaCyc, so a group may be only a fragment of its pathway.

reaction | equation | compartment | EC | gene rule | PMID
5,10-methylenetetrahydrofolate:NADP+ oxidoreductase | NADP + 5-10-Methylenetetrahydrofolate <=> NADPH + 5-10-Methenyltetrahydrofolate | cytosol | 1.5.1.5 | 148604_._4_._peg_._1136 and 148604_._4_._peg_._1136 | -
5,10-Methenyltetrahydrofolate 5-hydrolase(decyclizing) | H2O + 5-10-Methenyltetrahydrofolate <=> H+ + 10-Formyltetrahydrofolate | cytosol | 3.5.4.9 | 148604_._4_._peg_._470 or (148604_._4_._peg_._1136 and 148604_._4_._peg_._1136) | -
Formate:tetrahydrofolate ligase (ADP-forming) | ATP + Formate + Tetrahydrofolate <=> ADP + Phosphate + 10-Formyltetrahydrofolate | cytosol | 6.3.4.3 | 148604_._4_._peg_._470 | -
rxn03005 | 2 H+ + Tetrahydrofolate + N-Formyl-GAR <=> H2O + 5-10-Methenyltetrahydrofolate + GAR | cytosol | 2.1.2.2 | 148604_._4_._peg_._1869 | -
S-Aminomethyldihydrolipoylprotein:(6S)-tetrahydrofolate aminomethyltransferase (ammonia-forming) | H2O + 5-10-Methenyltetrahydrofolate <=> H+ + 5-Formyltetrahydrofolate | cytosol | 2.1.2.10 | 148604_._4_._peg_._1869 | -
5-Formyltetrahydrofolate:L-glutamate N-formiminotransferase | L-Glutamate + 5-Formyltetrahydrofolate <=> H+ + Tetrahydrofolate + N-Formyl-L-glutamate | cytosol | 2.1.2.5 | 148604_._4_._peg_._1149 | -
5,6,7,8-Tetrahydrofolate:NADP+ oxidoreductase | NADP + Tetrahydrofolate <=> NADPH + H+ + Dihydrofolate | cytosol | 1.5.1.3 | 148604_._4_._peg_._1685 | -
Dihydrofolate:NADP+ oxidoreductase | NADP + Dihydrofolate <=> NADPH + H+ + Folate | cytosol | 1.5.1.3 | 148604_._4_._peg_._1685 | -
5-Formyltetrahydrofolate cyclo-ligase (ADP-forming) | ATP + 5-Formyltetrahydrofolate => ADP + Phosphate + 5-10-Methenyltetrahydrofolate | cytosol | 6.3.3.2 | 148604_._4_._peg_._1662 | -

Subsystem: One carbon pool by folate